Histidine metabolism in an organism or community that the file does not name
Subsystem of SRR9274978.asm1 (Gibbons-Lab/2021_microbiome_course_data), a genome-scale metabolic model of an organism or community that the file does not name. It holds 13 reactions and 11 genes.
The model file names no subsystems; reactions are grouped by the subsystem or pathway that their identifiers have in BiGG, VMH, KEGG or MetaCyc, so a group may be only a fragment of its pathway.

reaction | equation | compartment | EC | gene rule | PMID
PRPPS: Phosphoribosylpyrophosphate synthetase | ATP + Alpha-D-Ribose 5-phosphate <=> AMP + H+ + 5-Phospho-alpha-D-ribose 1-diphosphate | cytosol | 2.7.6.1 | k141_100_2 or k141_105_26 | -
ATPPRT: ATP phosphoribosyltransferase | ATP + 5-Phospho-alpha-D-ribose 1-diphosphate => Diphosphate + 1-(5-Phosphoribosyl)-ATP | cytosol | 2.4.2.17 | k141_108_469 | -
PRATPP: Phosphoribosyl-ATP pyrophosphatase | H2O + 1-(5-Phosphoribosyl)-ATP => H+ + Diphosphate + 1-(5-Phosphoribosyl)-AMP | cytosol | 3.6.1.31 | k141_100_259 or k141_108_462 or k141_108_468 | -
PRAMPC: Phosphoribosyl-AMP cyclohydrolase | H2O + 1-(5-Phosphoribosyl)-AMP => 1-(5-Phosphoribosyl)-5-[(5-phosphoribosylamino)methylideneamino]imidazole-4-carboxamide | cytosol | 3.5.4.19 | k141_100_259 or k141_108_462 | -
PRMICI: 1-(5-phosphoribosyl)-5-[(5-phosphoribosylamino)methylideneamino)imidazole-4-carboxamide isomerase | 1-(5-Phosphoribosyl)-5-[(5-phosphoribosylamino)methylideneamino]imidazole-4-carboxamide <=> 5-[(5-phospho-1-deoxyribulos-1-ylamino)methylideneamino]-1-(5-phosphoribosyl)imidazole-4-carboxamide | cytosol | 5.3.1.16 | k141_100_254 or k141_108_461 | -
IG3PS: Imidazole-glycerol-3-phosphate synthase | L-Glutamine + 5-[(5-phospho-1-deoxyribulos-1-ylamino)methylideneamino]-1-(5-phosphoribosyl)imidazole-4-carboxamide => 5-Amino-1-(5-Phospho-D-ribosyl)imidazole-4-carboxamide + D-erythro-1-(Imidazol-4-yl)glycerol 3-phosphate + L-Glutamate + H+ | cytosol | 2.4.2.-, 4.1.3.- | k141_108_461 or (k141_100_255 and k141_108_461) | -
IGPDH: Imidazoleglycerol-phosphate dehydratase | D-erythro-1-(Imidazol-4-yl)glycerol 3-phosphate => H2O + 3-(Imidazol-4-yl)-2-oxopropyl phosphate | cytosol | 4.2.1.19 | k141_100_257 | -
HSTPT: Histidinol-phosphate transaminase | L-Glutamate + 3-(Imidazol-4-yl)-2-oxopropyl phosphate => 2-Oxoglutarate + L-Histidinol phosphate | cytosol | 2.6.1.9 | k141_100_258 | -
HISTP: Histidinol-phosphatase | H2O + L-Histidinol phosphate => L-Histidinol + Phosphate | cytosol | 3.1.3.15 | k141_100_257 | -
HDH: Histidinol dehydrogenase, cytosol | H2O + L-Histidinol + 2 NAD+ => 3 H+ + L-Histidine + 2 NADH | cytosol | 1.1.1.23 | k141_100_259 | -
HISTD: Histidinol dehydrogenase | H2O + L-Histidinol + 2 NAD+ => 3 H+ + L-Histidine + 2 NADH | cytosol | 1.1.1.23 | k141_100_259 | -
HISTDa: Histidinol dehydrogenase step (Histidinal forming) | L-Histidinol + NAD+ <=> H+ + L-histidinal + NADH | cytosol | - | k141_100_259 | -
HISTDb: Histidinol dehydrogenase (histidine forming) | H2O + L-histidinal + NAD+ => 2 H+ + L-Histidine + NADH | cytosol | - | k141_100_259 | -

Genes: k141_108_469, k141_100_259, k141_100_257, k141_100_258, k141_108_461, k141_100_255, k141_108_462, k141_108_468, k141_100_254, k141_100_2, k141_105_26